Gut microbiome atlas model msp_0801: Phosphonate and phosphinate metabolism
Organism: Sutterella parvirubra (metagenomic species pangenome msp_0801)
5 reactions.
The model file names no subsystems; reactions are grouped by the subsystem or pathway that their identifiers have in BiGG, VMH, KEGG or MetaCyc, so a group may be only a fragment of its pathway.

- Phosphoenolpyruvate → H+ + 3-Phosphonopyruvate in the cytosol. Phosphoenolpyruvate 2,3-phosphonomutase (EC 5.4.2.9), no gene assigned.
- CTP + H+ + 2-Trimethylaminoethylphosphonate ⇌ PPi + CMP-2-trimethylaminoethylphosphonate in the cytosol. CTP:choline-phosphate cytidylyltransferase (EC 2.7.7.15), no gene assigned.
- Pyruvate + Ciliatine ⇌ L-Alanine + Phosphonoacetaldehyde in the cytosol. (2-Aminoethyl)phosphonate:pyruvate aminotransferase (EC 2.6.1.37), no gene assigned.
- H2O + Phosphonoacetaldehyde → Phosphate + Acetaldehyde in the cytosol. 2-Phosphonoacetaldehyde phosphonohydrolase (EC 3.11.1.1), no gene assigned.
- CTP + H+ + Ciliatine ⇌ PPi + CMPciliatine in the cytosol. CTP:ethanolamine-phosphate cytidylyltransferase (EC 2.7.7.14), no gene assigned.